One subsystem of D3R19 (sirno/niche_expansion_data), a genome-scale metabolic model of an organism or community that the file does not name: 13 reactions and 14 genes.
The model file names no subsystems; reactions are grouped by the subsystem or pathway that their identifiers have in BiGG, VMH, KEGG or MetaCyc, so a group may be only a fragment of its pathway.

1. Aspartate kinase, EC 2.7.2.4
   L-Aspartate + ATP <-> 4-Phospho-L-aspartate + ADP  (cytosol)
   Genes: SEED_fig_6666666_289145_peg_2956 or SEED_fig_6666666_289145_peg_3330

2. Aspartate-semialdehyde dehydrogenase, EC 1.2.1.11
   L-Aspartate 4-semialdehyde + NADP+ + Phosphate <-> 4-Phospho-L-aspartate + H+ + NADPH  (cytosol)
   Genes: SEED_fig_6666666_289145_peg_1651

3. L-allo-threonine dehydrogenase, EC 1.1.1.381
   L-Allo-threonine + NADP+ <-> L-2-Amino-3-oxobutanoate + H+ + NADPH  (cytosol)
   Genes: SEED_fig_6666666_289145_peg_3369

4. Homoserine dehydrogenase (NADPH), EC 1.1.1.3
   L-Homoserine + NADP+ <-> L-Aspartate 4-semialdehyde + H+ + NADPH  (cytosol)
   Genes: SEED_fig_6666666_289145_peg_2956

5. Dihydrodipicolinate synthase
   L-Aspartate 4-semialdehyde + Pyruvate -> 2,3-Dihydrodipicolinate + H+ + 2 H2O  (cytosol)
   Genes: SEED_fig_6666666_289145_peg_2529

6. Dihydrodipicolinate reductase (NADPH), EC 1.3.1.26
   2,3-Dihydrodipicolinate + H+ + NADPH -> NADP+ + 2,3,4,5-Tetrahydrodipicolinate  (cytosol)
   Genes: SEED_fig_6666666_289145_peg_1097

7. Tetrahydrodipicolinate succinylase, EC 2.3.1.117
   H2O + Succinyl-CoA + 2,3,4,5-Tetrahydrodipicolinate -> CoA + N-Succinyl-2-L-amino-6-oxoheptanedioate  (cytosol)
   Genes: SEED_fig_6666666_289145_peg_1495

8. Succinyldiaminopimelate transaminase, EC 2.6.1.17
   2-Oxoglutarate + N-Succinyl-LL-2,6-diaminoheptanedioate <-> L-Glutamate + N-Succinyl-2-L-amino-6-oxoheptanedioate  (cytosol)
   Genes: SEED_fig_6666666_289145_peg_1484 or SEED_fig_6666666_289145_peg_86

9. Homoserine kinase, EC 2.7.1.39
   ATP + L-Homoserine -> ADP + H+ + O-Phospho-L-homoserine  (cytosol)
   Genes: SEED_fig_6666666_289145_peg_2957

10. Threonine synthase, EC 4.2.3.1
   H2O + O-Phospho-L-homoserine -> Phosphate + L-Threonine  (cytosol)
   Genes: SEED_fig_6666666_289145_peg_2958

11. Succinyl-diaminopimelate desuccinylase, EC 3.5.1.18
   H2O + N-Succinyl-LL-2,6-diaminoheptanedioate -> LL-2,6-Diaminoheptanedioate + Succinate  (cytosol)
   Genes: SEED_fig_6666666_289145_peg_43

12. Diaminopimelate epimerase, EC 5.1.1.7
   LL-2,6-Diaminoheptanedioate <-> Meso-2,6-Diaminoheptanedioate  (cytosol)
   Genes: SEED_fig_6666666_289145_peg_2552

13. Diaminopimelate decarboxylase, EC 4.1.1.20
   Meso-2,6-Diaminoheptanedioate + H+ -> CO2 + L-Lysine  (cytosol)
   Genes: SEED_fig_6666666_289145_peg_1527

Genes: SEED_fig_6666666_289145_peg_1651, SEED_fig_6666666_289145_peg_2956, SEED_fig_6666666_289145_peg_3330, SEED_fig_6666666_289145_peg_3369, SEED_fig_6666666_289145_peg_1527, SEED_fig_6666666_289145_peg_2552, SEED_fig_6666666_289145_peg_1097, SEED_fig_6666666_289145_peg_2529, SEED_fig_6666666_289145_peg_2957, SEED_fig_6666666_289145_peg_43, SEED_fig_6666666_289145_peg_1484, SEED_fig_6666666_289145_peg_86, SEED_fig_6666666_289145_peg_1495, SEED_fig_6666666_289145_peg_2958

Subsystem: Threonine and Lysine Metabolism